Pentose phosphate pathway - Corynebacterium glutamicum AR1
KEGG pathway cgq00030
Organism: Corynebacterium glutamicum AR1 (Prokaryotes > Bacteria > Actinomycetota > Corynebacterium)
Derived from the reference map by orthology, which does not show that the pathway is active here.
Only part of this genome's gene assignments is listed here.
Class: Metabolism > Carbohydrate metabolism

## Pentose phosphate pathway (Pentose phosphate cycle) (module M00004, complete in this genome)
Step 1: beta-D-Glucose 6-phosphate => D-Glucono-1,5-lactone 6-phosphate. beta-D-Glucose 6-phosphate + NADP+ <=> D-Glucono-1,5-lactone 6-phosphate + NADPH + H+ (R02736, EC 1.1.1.363, 1.1.1.49). Catalysed by glucose-6-phosphate 1-dehydrogenase: CGLAR1_08260. Alternatively: beta-D-Glucose 6-phosphate + NAD+ <=> D-Glucono-1,5-lactone 6-phosphate + NADH + H+ (R10907, EC 1.1.1.363). Catalysed by glucose-6-phosphate 1-dehydrogenase: CGLAR1_08260.
Step 2: D-Glucono-1,5-lactone 6-phosphate => 6-Phospho-D-gluconate. D-Glucono-1,5-lactone 6-phosphate + H2O <=> 6-Phospho-D-gluconate (R02035, EC 3.1.1.31). Catalysed by 6-phosphogluconolactonase: CGLAR1_08270.
Step 3: 6-Phospho-D-gluconate => D-Ribulose 5-phosphate. 6-Phospho-D-gluconate + NADP+ <=> D-Ribulose 5-phosphate + CO2 + NADPH + H+ (R01528, EC 1.1.1.44). Catalysed by 6-phosphogluconate dehydrogenase: CGLAR1_07660. Alternatively: 6-Phospho-D-gluconate + NAD+ <=> D-Ribulose 5-phosphate + CO2 + NADH + H+ (R10221, EC 1.1.1.343). Catalysed by 6-phosphogluconate dehydrogenase: CGLAR1_07660.
Step 4: D-Ribulose 5-phosphate <=> D-Xylulose 5-phosphate (R01529, EC 5.1.3.1). Catalysed by ribulose-phosphate 3-epimerase: CGLAR1_08360.
Step 5: From the product of step 3: D-Ribulose 5-phosphate <=> D-Ribose 5-phosphate. D-Ribose 5-phosphate <=> D-Ribulose 5-phosphate (R01056, EC 5.3.1.6). Catalysed by ribose 5-phosphate isomerase B: CGLAR1_11460.
Step 6: D-Ribose 5-phosphate + D-Xylulose 5-phosphate <=> Sedoheptulose 7-phosphate + D-Glyceraldehyde 3-phosphate. Sedoheptulose 7-phosphate + D-Glyceraldehyde 3-phosphate <=> D-Ribose 5-phosphate + D-Xylulose 5-phosphate (R01641, EC 2.2.1.1). Catalysed by transketolase: CGLAR1_08250.
Step 7: Sedoheptulose 7-phosphate + D-Glyceraldehyde 3-phosphate <=> D-Erythrose 4-phosphate + D-Fructose 6-phosphate (R08575, EC 2.2.1.2). Catalysed by transaldolase: CGLAR1_08255.
Step 8: D-Erythrose 4-phosphate + D-Xylulose 5-phosphate <=> D-Fructose 6-phosphate + D-Glyceraldehyde 3-phosphate. D-Fructose 6-phosphate + D-Glyceraldehyde 3-phosphate <=> D-Erythrose 4-phosphate + D-Xylulose 5-phosphate (R01067, EC 2.2.1.1). Catalysed by transketolase: CGLAR1_08250.
Step 9: D-Fructose 6-phosphate <=> alpha-D-Glucose 6-phosphate. alpha-D-Glucose 6-phosphate <=> D-Fructose 6-phosphate (R13199, EC 5.3.1.9). Catalysed by glucose-6-phosphate isomerase: CGLAR1_04680.
Step 10: alpha-D-Glucose 6-phosphate <=> beta-D-Glucose 6-phosphate (R02739, EC 5.3.1.9). Catalysed by glucose-6-phosphate isomerase: CGLAR1_04680.

## Formaldehyde assimilation, ribulose monophosphate pathway (module M00345, partly present)
Step 1: D-Ribulose 5-phosphate + Formaldehyde <=> D-arabino-Hex-3-ulose 6-phosphate. Reaction R05338.
Step 2: D-arabino-Hex-3-ulose 6-phosphate <=> D-Fructose 6-phosphate. Reaction R05339.
Step 3: D-Fructose 6-phosphate => D-Fructose 1,6-bisphosphate. ATP + D-Fructose 6-phosphate <=> ADP + D-Fructose 1,6-bisphosphate (R00756, EC 2.7.1.11). Catalysed by ATP-dependent phosphofructokinase / diphosphate-dependent phosphofructokinase: CGLAR1_06615.
Step 4: D-Fructose 1,6-bisphosphate <=> D-Glyceraldehyde 3-phosphate. D-Fructose 1,6-bisphosphate <=> Glycerone phosphate + D-Glyceraldehyde 3-phosphate (R01068, EC 4.1.2.13). Catalysed by fructose-bisphosphate aldolase, class II: CGLAR1_13285.

## Further reactions
- D-Ribose 5-phosphate <=> 5-Phospho-alpha-D-ribose 1-diphosphate. ATP + D-Ribose 5-phosphate <=> AMP + 5-Phospho-alpha-D-ribose 1-diphosphate (R01049, EC 2.7.6.1). Catalysed by ribose-phosphate pyrophosphokinase: CGLAR1_05125.
- D-Fructose 6-phosphate <=> D-Fructose 1,6-bisphosphate. Diphosphate + D-Fructose 6-phosphate <=> Orthophosphate + D-Fructose 1,6-bisphosphate (R00764, EC 2.7.1.90). Catalysed by ATP-dependent phosphofructokinase / diphosphate-dependent phosphofructokinase: CGLAR1_06615.
- D-Fructose 1,6-bisphosphate => D-Fructose 6-phosphate. D-Fructose 1,6-bisphosphate + H2O <=> D-Fructose 6-phosphate + Orthophosphate (R00762, EC 3.1.3.11). Catalysed by fructose-1,6-bisphosphatase II: glpX (CGLAR1_05460).
- alpha-D-Glucose 6-phosphate <=> beta-D-Fructose 6-phosphate (R02740, EC 5.3.1.9). Catalysed by glucose-6-phosphate isomerase: CGLAR1_04680.
- D-Gluconic acid => 6-Phospho-D-gluconate. ATP + D-Gluconic acid <=> ADP + 6-Phospho-D-gluconate (R01737, EC 2.7.1.12). Catalysed by gluconokinase: CGLAR1_11810; gluconokinase: CGLAR1_14425.
- D-Ribose <=> D-Ribose 5-phosphate. ATP + D-Ribose <=> ADP + D-Ribose 5-phosphate (R01051, EC 2.7.1.15). Catalysed by ribokinase: CGLAR1_07220, CGLAR1_10975.
- alpha-D-Ribose 1-phosphate <=> D-Ribose 5-phosphate (R01057, EC 5.4.2.2). Catalysed by phosphoglucomutase: CGLAR1_12060.
- 2-Deoxy-D-ribose 5-phosphate <=> D-Glyceraldehyde 3-phosphate. 2-Deoxy-D-ribose 5-phosphate <=> D-Glyceraldehyde 3-phosphate + Acetaldehyde (R01066, EC 4.1.2.4). Catalysed by deoxyribose-phosphate aldolase: CGLAR1_02335.
- Deoxyribose <=> 2-Deoxy-D-ribose 5-phosphate. 2-Deoxy-D-ribose 5-phosphate + ADP <=> Deoxyribose + ATP (R02750, EC 2.7.1.15). Catalysed by ribokinase: CGLAR1_07220, CGLAR1_10975.

## Modules complete in this genome
- Pentose phosphate pathway (Pentose phosphate cycle) (M00004)
- PRPP biosynthesis, ribose-5P => PRPP (M00005)
- Pentose phosphate pathway, oxidative phase, glucose-6P => ribulose-5P (M00006)
- Pentose phosphate pathway, non-oxidative phase, fructose-6P => ribose-5P (M00007)
